A KEGG organism pathway
Organism: Pseudomonas chlororaphis subsp. aurantiaca (Prokaryotes > Bacteria > other Gammaproteobacteria > Pseudomonas)
Genes are placed on KEGG's reference pathway by orthology. The organism may not use every step.

[Reaction sequence 1]
Step 1: Oxaloacetate + Propanoyl-CoA <=> 2-Methylcitrate. 2-Methylcitrate + CoA <=> Propanoyl-CoA + Oxaloacetate + H2O (R00931, EC 2.3.3.5). Catalysed by 2-methylcitrate synthase: JM49_20910.
Step 2: 2-Methylcitrate => 2-Methyl-trans-aconitate. 2-Methylcitrate <=> 2-Methyl-trans-aconitate + H2O (R11263, EC 4.2.1.117). Catalysed by 2-methylcitrate dehydratase (2-methyl-trans-aconitate forming): JM49_20905.
Step 3: 2-Methyl-trans-aconitate <=> (Z)-But-2-ene-1,2,3-tricarboxylate (R11264, EC 5.3.3.-). Catalysed by 2-methylaconitate isomerase: JM49_20900.
- Alternative to steps 2-3: 2-Methylcitrate => (Z)-But-2-ene-1,2,3-tricarboxylate. 2-Methylcitrate <=> (Z)-But-2-ene-1,2,3-tricarboxylate + H2O (R04424, EC 4.2.1.79). Catalysed by 2-methylcitrate dehydratase: prpD (JM49_20895).
Step 4: (Z)-But-2-ene-1,2,3-tricarboxylate <=> (2S,3R)-3-Hydroxybutane-1,2,3-tricarboxylate. (2S,3R)-3-Hydroxybutane-1,2,3-tricarboxylate <=> (Z)-But-2-ene-1,2,3-tricarboxylate + H2O (R04425, EC 4.2.1.99). Catalysed by aconitate hydratase 2 / 2-methylisocitrate dehydratase: JM49_17785; aconitate hydratase A / 2-methylisocitrate dehydratase: JM49_20560.
Step 5: (2S,3R)-3-Hydroxybutane-1,2,3-tricarboxylate <=> Succinate. (2S,3R)-3-Hydroxybutane-1,2,3-tricarboxylate <=> Pyruvate + Succinate (R00409, EC 4.1.3.30). Catalysed by isocitrate/methylisocitrate lyase: JM49_11690; methylisocitrate lyase: prpB (JM49_20915).
Step 6: Succinate => Fumarate. Quinone + Succinate <=> Hydroquinone + Fumarate (R02164, EC 1.3.5.1). Catalysed by succinate dehydrogenase flavoprotein subunit: sdhA (JM49_21720); succinate dehydrogenase iron-sulfur subunit: sdhB (JM49_21715); succinate dehydrogenase cytochrome b subunit: JM49_21730; succinate dehydrogenase membrane anchor subunit: JM49_21725.
Step 7: Fumarate => (S)-Malate. (S)-Malate <=> Fumarate + H2O (R01082, EC 4.2.1.2). Catalysed by fumarate hydratase, class I: JM49_07220; fumarate hydratase, class II: JM49_09230, aspA (JM49_25745).
Step 8: (S)-Malate => Oxaloacetate. (S)-Malate + Quinone <=> Oxaloacetate + Hydroquinone (R00361, EC 1.1.5.4). Catalysed by malate dehydrogenase (quinone): JM49_05670, JM49_11885.

[Further reactions]
- Propanoyl-CoA <=> Propenoyl-CoA. Electron-transferring flavoprotein + Propanoyl-CoA <=> Reduced electron-transferring flavoprotein + Propenoyl-CoA (R04432, EC 1.3.8.1). Catalysed by butyryl-CoA dehydrogenase: JM49_15670.
- Propenoyl-CoA <=> 3-Hydroxypropionyl-CoA. 3-Hydroxypropionyl-CoA <=> Propenoyl-CoA + H2O (R03045, EC 4.2.1.17). Catalysed by enoyl-CoA hydratase: JM49_15665; 3-hydroxyacyl-CoA dehydrogenase / enoyl-CoA hydratase / 3-hydroxybutyryl-CoA epimerase: JM49_21060; 3-hydroxyacyl-CoA dehydrogenase / enoyl-CoA hydratase / 3-hydroxybutyryl-CoA epimerase / enoyl-CoA isomerase: fadB (JM49_20500).
- 3-Oxopropanoate => Acetyl-CoA. 3-Oxopropanoate + CoA + NAD+ <=> Acetyl-CoA + CO2 + NADH + H+ (R00705, EC 1.2.1.18, 1.2.1.27). Catalysed by malonate-semialdehyde dehydrogenase (acetylating) / methylmalonate-semialdehyde dehydrogenase: JM49_18065, JM49_26555, JM49_26685.
- 3-Oxopropanoate => Acetyl-CoA. 3-Oxopropanoate + CoA + NADP+ <=> Acetyl-CoA + CO2 + NADPH + H+ (R00706, EC 1.2.1.18). Catalysed by malonate-semialdehyde dehydrogenase (acetylating) / methylmalonate-semialdehyde dehydrogenase: JM49_18065, JM49_26555, JM49_26685.
- (S)-Methylmalonyl-CoA <=> (R)-Methylmalonyl-CoA. (R)-Methylmalonyl-CoA <=> (S)-Methylmalonyl-CoA (R02765, EC 5.1.99.1). Catalysed by methylmalonyl-CoA/ethylmalonyl-CoA epimerase: JM49_12950.
- Propanoyl-CoA <=> Propionyladenylate. Propionyladenylate + CoA <=> AMP + Propanoyl-CoA (R00926, EC 6.2.1.1). Catalysed by acetyl-CoA synthetase: JM49_04985, JM49_08245, JM49_15685.
- Propionyladenylate <=> Propanoate. ATP + Propanoate <=> Diphosphate + Propionyladenylate (R01354, EC 6.2.1.1). Catalysed by acetyl-CoA synthetase: JM49_04985, JM49_08245, JM49_15685.
- Propanoyl phosphate <=> Propanoyl-CoA. Propanoyl-CoA + Orthophosphate <=> Propanoyl phosphate + CoA (R00921, EC 2.3.1.8). Catalysed by phosphate acetyltransferase: JM49_25590.
- Thiamin diphosphate + 2-Oxobutanoate => 2-(alpha-Hydroxypropyl)thiamine diphosphate. 2-Oxobutanoate + Thiamin diphosphate <=> 2-(alpha-Hydroxypropyl)thiamine diphosphate + CO2 (R10996, EC 1.2.4.4). Catalysed by 2-oxoisovalerate dehydrogenase E1 component subunit alpha: JM49_18425, JM49_25400; 2-oxoisovalerate dehydrogenase E1 component subunit beta: JM49_18430, JM49_25395.
- 2-(alpha-Hydroxypropyl)thiamine diphosphate + Enzyme N6-(lipoyl)lysine <=> Enzyme N6-(S-propyldihydrolipoyl)lysine + Thiamin diphosphate (R10997, EC 1.2.4.4). Catalysed by 2-oxoisovalerate dehydrogenase E1 component subunit alpha: JM49_18425, JM49_25400; 2-oxoisovalerate dehydrogenase E1 component subunit beta: JM49_18430, JM49_25395.
- Enzyme N6-(S-propyldihydrolipoyl)lysine => Enzyme N6-(dihydrolipoyl)lysine + Propanoyl-CoA. Propanoyl-CoA + Enzyme N6-(dihydrolipoyl)lysine <=> CoA + Enzyme N6-(S-propyldihydrolipoyl)lysine (R10998, EC 2.3.1.168). Catalysed by 2-oxoisovalerate dehydrogenase E2 component (dihydrolipoyl transacylase): JM49_18435, JM49_25390.
- Enzyme N6-(dihydrolipoyl)lysine => Enzyme N6-(lipoyl)lysine. Enzyme N6-(dihydrolipoyl)lysine + NAD+ <=> Enzyme N6-(lipoyl)lysine + NADH + H+ (R07618, EC 1.8.1.4). Catalysed by dihydrolipoyl dehydrogenase: JM49_00365, JM49_18440, JM49_21700.
- Propenoyl-CoA => Propanoyl-CoA. Propanoyl-CoA + NADP+ <=> Propenoyl-CoA + NADPH + H+ (R00919, EC 1.3.1.-). Catalysed by acrylyl-CoA reductase (NADPH): JM49_13770.
- 3-Oxopropanoate <=> beta-Alanine. L-Alanine + 3-Oxopropanoate <=> Pyruvate + beta-Alanine (R00907, EC 2.6.1.18). Catalysed by beta-alanine--pyruvate transaminase: JM49_26690.
- beta-Alanine <=> 3-Oxopropanoate. beta-Alanine + 2-Oxoglutarate <=> 3-Oxopropanoate + L-Glutamate (R00908, EC 2.6.1.19). Catalysed by 4-aminobutyrate aminotransferase / (S)-3-amino-2-methylpropionate transaminase / 5-aminovalerate transaminase: JM49_06785.
- Acetyl-CoA => Malonyl-CoA. ATP + Acetyl-CoA + HCO3- <=> ADP + Orthophosphate + Malonyl-CoA (R00742, EC 6.4.1.2). Catalysed by acetyl-CoA carboxylase, biotin carboxylase subunit: JM49_27055; acetyl-CoA carboxylase carboxyl transferase subunit alpha: JM49_24345; acetyl-CoA carboxylase carboxyl transferase subunit beta: JM49_20125; acetyl-CoA carboxylase biotin carboxyl carrier protein: JM49_27050.
- (S)-Methylmalonate semialdehyde => Propanoyl-CoA. (S)-Methylmalonate semialdehyde + CoA + NAD+ <=> Propanoyl-CoA + CO2 + NADH + H+ (R00935, EC 1.2.1.27). Catalysed by malonate-semialdehyde dehydrogenase (acetylating) / methylmalonate-semialdehyde dehydrogenase: JM49_18065, JM49_26555, JM49_26685.
- Succinate <=> Succinyl-CoA. ATP + Succinate + CoA <=> ADP + Orthophosphate + Succinyl-CoA (R00405, EC 6.2.1.5). Catalysed by succinyl-CoA synthetase alpha subunit: JM49_21690; succinyl-CoA synthetase beta subunit: sucC (JM49_21695).
- Glycerone phosphate => Methylglyoxal. Glycerone phosphate <=> Methylglyoxal + Orthophosphate (R01016, EC 4.2.3.3). Catalysed by methylglyoxal synthase: JM49_07795.

The pathway described above: Propanoate metabolism - Pseudomonas chlororaphis subsp. aurantiaca
KEGG pathway pcp00640
Class: Metabolism > Carbohydrate metabolism

[Modules complete in this genome]
- Methylcitrate cycle (M00982)
